One subsystem of Lactobacillus gasseri ATCC 33323 (idlip/cg-pipeline), a genome-scale metabolic model of Lactobacillus gasseri ATCC 33323 = JCM 1131: 6 reactions and 1 gene.

- H2O + L-leucine + NAD+ <-> 4-methyl-2-oxopentanoate + H+ + NADH + Ammonium in the cytoplasm. L-leucine:NAD+ oxidoreductase(deaminating) (EC 1.4.1.9), no gene assigned.
- 4-methyl-2-oxopentanoate + CoA + NAD+ <-> CO2 + Isovaleryl-CoA + NADH in the cytoplasm. 2-oxoisovalerate dehydrogenase (acylating; 4-methyl-2-oxopentaoate) (EC 1.2.1.25), no gene assigned.
- H2O + L-isoleucine + NAD+ <-> 3-methyl-2-oxopentanoate + H+ + NADH + Ammonium in the cytoplasm. ile-L[c]:nad[c]+ oxidoreductase(deaminating) (EC 1.4.1.9), no gene assigned.
- 3-methyl-2-oxopentanoate + CoA + NAD+ -> 2-methylbutanoyl-CoA(4-) + CO2 + NADH in the cytoplasm. 2-oxoisovalerate dehydrogenase (acylating; 3-methyl-2-oxopentanoate) (EC 1.2.1.25), no gene assigned.
- 2-methylacetoacetyl-CoA(4-) + CoA -> Acetyl-CoA + Propanoyl-CoA in the cytoplasm. 2-Methylacetyl-CoA thiolase (EC 2.3.1.16), encoded by 324831.17.peg.1367.
- 3-methyl-2-oxobutanoate + CoA + NAD+ -> CO2 + isobutyryl-CoA(4-) + NADH in the cytoplasm. 2-oxoisovalerate dehydrogenase (acylating; 3-methyl-2-oxobutanoate) (EC 1.2.1.25), no gene assigned.

Subsystem: Valine, leucine, and isoleucine metabolism